UDP-N-acetyl-D-glucosamine biosynthesis I in an organism or community that the file does not name
Subsystem of B_fragilis_NCTC9343 (cumbof/muODE), a genome-scale metabolic model of an organism or community that the file does not name. It holds 4 reactions and 2 genes.

reaction | equation | compartment | EC | gene rule | PMID
rxn00558_c0: D-glucose-6-phosphate aldose-ketose-isomerase | D-glucose-6-phosphate ⇌ D-fructose-6-phosphate | cytosol | 5.3.1.9 | NC_003228_3_3541 or NC_003228_3_78 | -
rxn02380_c0: beta-D-Glucose 6-phosphate ketol-isomerase | beta-D-Glucose 6-phosphate ⇌ D-fructose-6-phosphate | cytosol | 5.3.1.9 | NC_003228_3_3541 or NC_003228_3_78 | -
rxn01977_c0: alpha-D-Glucose 6-phosphate ketol-isomerase | D-glucose-6-phosphate ⇌ beta-D-Glucose 6-phosphate | cytosol | 5.3.1.9 | NC_003228_3_3541 or NC_003228_3_78 | -
rxn15364_c0: alpha-D-Glucose 6-phosphate ketol-isomerase | 6-O-phosphonato-alpha-D-glucopyranose ⇌ 6-O-phosphonato-beta-D-fructofuranose | cytosol | 5.3.1.9 | NC_003228_3_3541 or NC_003228_3_78 | -

Genes: NC_003228_3_3541, NC_003228_3_78